A KEGG organism pathway
Organism: Serratia sp. FGI94 (Prokaryotes > Bacteria > Enterobacteria > Serratia)
Derived from the reference map by orthology, which does not show that the pathway is active here.

Interactions and regulation (reference wiring, genes placed by orthology)
D781_1636 [ompF] activates beta-Lactam antibiotics.
beta-Lactam antibiotics inhibits D781_4331 [mrcA], D781_1118 [mrdA]/D781_2199 [mrdA], D781_0709 [ftsI]/D781_2200 [ftsI] and the complex of D781_1049 [acrB]/D781_2208 [acrB] + D781_1050 [acrA]/D781_2207 [acrA] + D781_3959 [tolC] group (D781_3959 [tolC], D781_4000 [tolC], D781_2209 [oprM], D781_3477 [oprM], D781_3610 [oprM]).
beta-Lactam antibiotics indirectly activates D781_1004 [ampG] and D781_2137 [oppA] group (D781_2137 [oppA], D781_2444 [oppA], D781_2445 [oppA], D781_2443 [oppB], D781_2442 [oppC], D781_2441 [oppD], D781_2440 [oppF]).
D781_2137 [oppA] group indirectly activates D781_1840 [nagZ].
D781_1004 [ampG] indirectly activates D781_1840 [nagZ].
D781_3054 [ompC] activates beta-Lactam antibiotics.
D781_2591 [ampC] inhibits beta-Lactam antibiotics.

Genes
D781_1636: outer membrane protein (porin) [K09476]
D781_3054: outer membrane protein (porin) [K09475]
D781_1004: AmpG-related permease [K08218]
D781_1840: beta-glucosidase-like glycosyl hydrolase [K01207; EC 3.2.1.52]
D781_2591: penicillin-binding protein, beta-lactamase class C [K01467; EC 3.5.2.6]
D781_2137: ABC-type oligopeptide transport system, periplasmic component [K15580]
D781_2444: ABC-type oligopeptide transport system, periplasmic component [K15580]
D781_2445: ABC-type oligopeptide transport system, periplasmic component [K15580]
D781_2443: ABC-type dipeptide/oligopeptide/nickel transport system, permease component [K15581]
D781_2442: ABC-type dipeptide/oligopeptide/nickel transport system, permease component [K15582]
D781_2441: oligopeptide/dipeptide ABC transporter, ATP-binding protein [K15583]
D781_2440: oligopeptide/dipeptide ABC transporter, ATP-binding protein [K10823]
D781_1050: RND family efflux transporter, MFP subunit [K03585]
D781_2207: RND family efflux transporter, MFP subunit [K03585]
D781_1049: hydrophobe/amphiphile efflux-1 (HAE1) family transporter [K18138]
D781_2208: hydrophobe/amphiphile efflux-1 (HAE1) family transporter [K18138]
D781_2209: efflux transporter, outer membrane factor lipoprotein, NodT family [K18139]
D781_3477: efflux transporter, outer membrane factor lipoprotein, NodT family [K18139]
D781_3610: efflux transporter, outer membrane factor lipoprotein, NodT family [K18139]
D781_3959: type I secretion outer membrane protein, TolC family [K12340]
D781_4000: type I secretion outer membrane protein, TolC family [K12340]
D781_4331: penicillin-binding protein, 1A family [K05366; EC 2.4.99.28, 3.4.16.4]
D781_1118: penicillin-binding protein 2 [K05515; EC 3.4.16.4]
D781_2199: penicillin-binding protein 2 [K05515; EC 3.4.16.4]
D781_0709: cell division protein FtsI/penicillin-binding protein 2 [K03587; EC 3.4.16.4]
D781_2200: cell division protein FtsI/penicillin-binding protein 2 [K03587; EC 3.4.16.4]

The pathway described above: beta-Lactam resistance - Serratia sp. FGI94
KEGG pathway smaf01501
Class: Human Diseases > Drug resistance: antimicrobial
